1263763.3 (emmamglass/PATHGENN): Drug metabolism - other enzymes
Organism: Mycoplasmoides pneumoniae M1139
8 reactions and 5 genes.
The model file names no subsystems; reactions are grouped by the subsystem or pathway that their identifiers have in BiGG, VMH, KEGG or MetaCyc, so a group may be only a fragment of its pathway.
Identifiers like mpn:MPN561 are KEGG genes, often of other species, which seem to stand in for this genome's matching genes.

1. ATP:5-fluorouridine 5'-phosphotransferase (rxn11760_c), EC 2.7.1.48
   5-Fluorouridine + ATP <=> 5-Fluorouridine monophosphate + ADP + H+  (cytosol)
   Genes: mpn:MPN561

2. 5'-deoxy-5-fluorouridine:phosphate deoxy-alpha-D-ribosyltransferase (rxn11750_c), EC 2.4.2.4
   5-FU + 5-Deoxyribose-1-phosphate => Doxifluridine + Phosphate  (cytosol)
   Genes: mpm:MPNA0640

3. 5'-deoxy-5-fluorocytidine aminohydrolase (rxn11749_c), EC 3.5.4.5
   5'-Deoxy-5-fluorocytidine + H2O + H+ <=> Doxifluridine + NH3  (cytosol)
   Genes: mpn:MPN065

4. 5-fluorodeoxyuridine:phosphate deoxy-alpha-D-ribosyltransferase (rxn11758_c), EC 2.4.2.4
   deoxyribose-1-phosphate + 5-FU => Floxuridine + Phosphate  (cytosol)
   Genes: mpm:MPNA0640

5. ATP:5-fluorodeoxyuridine 5'-phosphotransferase (rxn11761_c), EC 2.7.1.21
   ATP + Floxuridine <=> 5-Fluorodeoxyuridine monophosphate + ADP + H+  (cytosol)
   Genes: mpm:MPNA0440

6. 6-Methylthiopurine 5'-Monophosphate Ribonucleotide:Diphosphate Phospho-D-Ribosyltransferase (rxn11766_c), EC 2.4.2.8
   6-Methylmercaptopurine + PRPP <=> 6-Methylthioinosine-5'-monophosphate + PPi + H+  (cytosol)
   Genes: mpm:MPNA6720

7. 6-Thioinosine 5'-Monophosphate:Diphosphate Phospho-D-Ribosyltransferase (rxn11765_c), EC 2.4.2.8
   Mercaptopurine + PRPP <=> 6-Thioinosine 5'-monophosphate + PPi + H+  (cytosol)
   Genes: mpm:MPNA6720

8. 6-Thioguanosine Monophosphate:Diphosphate Phospho-D-Ribosyltransferase (rxn11773_c), EC 2.4.2.8
   Thioguanine + PRPP <=> 6-Thioguanosine monophosphate + PPi + H+  (cytosol)
   Genes: mpm:MPNA6720

Genes: mpn:MPN561, mpm:MPNA0640, mpm:MPNA0440, mpm:MPNA6720, mpn:MPN065